Transport, periplasmatic in Escherichia coli Jurua 20 10 (part 3 of 6)
Subsystem of AGORA2 Escherichia coli Jurua 20 10, a genome-scale metabolic model of Escherichia coli Jurua 20 10, version 2.01. It holds 1158 reactions.

reaction | equation | compartment | EC | gene rule | PMID
CSNt2pp: cytosine transport in via proton symport, periplasmatic | cytosine [periplasm] + H+ [periplasm] → cytosine [cytosol] + H+ [cytosol] | several | - | - | -
CTBTtex: crotonobetaine diffusion extracellular to periplasm | crotonobetaine [extracellular space] ⇌ crotonobetaine [periplasm] | several | - | - | -
CTBTtpp: Crotonobetaine transport, periplasmatic | crotonobetaine [cytosol] → crotonobetaine [periplasm] | several | - | - | -
CU2tex: Cu2+ diffusion extracellular to periplasm | Cu2+ [extracellular space] ⇌ Cu2+ [periplasm] | several | - | - | -
Cuabcpp: Copper transport via ABC system, periplasmatic | ATP [cytosol] + Cu2+ [periplasm] + H2O [cytosol] → ADP [cytosol] + Cu2+ [cytosol] + H+ [cytosol] + phosphate [cytosol] | several | - | - | -
Cut1pp: Copper export via ATPase, periplasmatic | ATP [cytosol] + Cu2+ [cytosol] + H2O [cytosol] → ADP [cytosol] + Cu2+ [periplasm] + H+ [cytosol] + phosphate [cytosol] | several | - | - | -
CVM1GLUCtex: cerivastatin-M1-glucuronide diffusion extracellular to periplasm | cerivastatin-M1-glucuronide [extracellular space] ⇌ cerivastatin-M1-glucuronide [periplasm] | several | - | - | -
CVM1GLUCt2pp: Glucuronate transport in via proton symport cerivastatin-M1-glucuronide, periplasmatic | cerivastatin-M1-glucuronide [periplasm] + H+ [periplasm] → cerivastatin-M1-glucuronide [cytosol] + H+ [cytosol] | several | - | - | -
CVM23GLUCtex: cerivastatin-M23-glucuronide diffusion extracellular to periplasm | cerivastatin-M23-glucuronide [extracellular space] ⇌ cerivastatin-M23-glucuronide [periplasm] | several | - | - | -
CVM23GLUCt2pp: Glucuronate transport in via proton symport cerivastatin-M23-glucuronide, periplasmatic | cerivastatin-M23-glucuronide [periplasm] + H+ [periplasm] → cerivastatin-M23-glucuronide [cytosol] + H+ [cytosol] | several | - | - | -
CYNTtex: Cyanate diffusion extracellular to periplasm | Cyanate [extracellular space] ⇌ Cyanate [periplasm] | several | - | - | -
CYNTt2pp: Cyanate transport via proton symport, periplasmatic | Cyanate [periplasm] + H+ [periplasm] → Cyanate [cytosol] + H+ [cytosol] | several | - | - | -
CYTDtex: Cytidine diffusion extracellular to periplasm | Cytidine [extracellular space] ⇌ Cytidine [periplasm] | several | - | - | -
CYTDt2pp: cytidine transport in via proton symport, periplasmatic | Cytidine [periplasm] + H+ [periplasm] → Cytidine [cytosol] + H+ [cytosol] | several | - | - | -
CYTDt4pp: Cytidine Transport in via Sodium Symport, periplasmatic | Cytidine [periplasm] + Sodium [periplasm] → Cytidine [cytosol] + Sodium [cytosol] | several | - | - | -
CZPtex: Clonazepam diffusion extracellular to periplasm | Clonazepam [extracellular space] ⇌ Clonazepam [periplasm] | several | - | - | -
DAA_GLCtex: Deaminated Amiodarone Glucuronide (M14) diffusion extracellular to periplasm | Deaminated Amiodarone Glucuronide (M14) [extracellular space] ⇌ Deaminated Amiodarone Glucuronide (M14) [periplasm] | several | - | - | -
DAA_GLCt2pp: Glucuronate transport in via proton symport Deaminated Amiodarone Glucuronide (M14), periplasmatic | Deaminated Amiodarone Glucuronide (M14) [periplasm] + H+ [periplasm] → Deaminated Amiodarone Glucuronide (M14) [cytosol] + H+ [cytosol] | several | - | - | -
DAAtepp: beta-glucuronidase reaction product export Deaminated Amiodarone (M5), periplasmatic | Deaminated Amiodarone (M5) [cytosol] → Deaminated Amiodarone (M5) [periplasm] | several | - | - | -
DAAtex: Deaminated Amiodarone (M5) diffusion extracellular to periplasm | Deaminated Amiodarone (M5) [extracellular space] ⇌ Deaminated Amiodarone (M5) [periplasm] | several | - | - | -
DAD_2tex: 2-deoxyadenosine diffusion extracellular to periplasm | 2-deoxyadenosine [extracellular space] ⇌ 2-deoxyadenosine [periplasm] | several | - | - | -
DADNt2rpp: deoxyadenosine transport in via proton symport reversible, periplasmatic | 2-deoxyadenosine [periplasm] + H+ [periplasm] ⇌ 2-deoxyadenosine [cytosol] + H+ [cytosol] | several | - | - | -
DCF_GLCtex: Diclofenac Acyl Glucuronide diffusion extracellular to periplasm | Diclofenac Acyl Glucuronide [extracellular space] ⇌ Diclofenac Acyl Glucuronide [periplasm] | several | - | - | -
DCF_GLCt2pp: Glucuronate transport in via proton symport Diclofenac Acyl Glucuronide, periplasmatic | Diclofenac Acyl Glucuronide [periplasm] + H+ [periplasm] → Diclofenac Acyl Glucuronide [cytosol] + H+ [cytosol] | several | - | - | -
DCFtepp: beta-glucuronidase reaction product export Diclofenac, periplasmatic | Diclofenac [cytosol] → Diclofenac [periplasm] | several | - | - | -
DCFtex: Diclofenac diffusion extracellular to periplasm | Diclofenac [extracellular space] ⇌ Diclofenac [periplasm] | several | - | - | -
DCHACtex: deoxycholic acid diffusion extracellular to periplasm | deoxycholic acid [extracellular space] ⇌ deoxycholic acid [periplasm] | several | - | - | -
DCYTtex: Deoxycytidine diffusion extracellular to periplasm | Deoxycytidine [extracellular space] ⇌ Deoxycytidine [periplasm] | several | - | - | -
DCYTt2rpp: deoxycytidine transport in via proton symport reversible, periplasmatic | Deoxycytidine [periplasm] + H+ [periplasm] ⇌ Deoxycytidine [cytosol] + H+ [cytosol] | several | - | - | -
DDEA_GLCtex: Di-N-Desethylamiodarone Glucuronide Conjugate (DDEA_Glc)  diffusion extracellular to periplasm | Di-N-Desethylamiodarone Glucuronide Conjugate (DDEA_Glc) [extracellular space] ⇌ Di-N-Desethylamiodarone Glucuronide Conjugate (DDEA_Glc) [periplasm] | several | - | - | -
DDEA_GLCt2pp: Glucuronate transport in via proton symport Di-N-Desethylamiodarone Glucuronide Conjugate (DDEA_Glc), periplasmatic | Di-N-Desethylamiodarone Glucuronide Conjugate (DDEA_Glc) [periplasm] + H+ [periplasm] → Di-N-Desethylamiodarone Glucuronide Conjugate (DDEA_Glc) [cytosol] + H+ [cytosol] | several | - | - | -
DDEAtepp: beta-glucuronidase reaction product export Di-N-Desethylamiodarone (DDEA), periplasmatic | Di-N-Desethylamiodarone (DDEA) [cytosol] → Di-N-Desethylamiodarone (DDEA) [periplasm] | several | - | - | -
DDEAtex: Di-N-Desethylamiodarone (DDEA)  diffusion extracellular to periplasm | Di-N-Desethylamiodarone (DDEA) [extracellular space] ⇌ Di-N-Desethylamiodarone (DDEA) [periplasm] | several | - | - | -
DES_ASTZL_GLCtex: Desmethylastemozole Glucuronide diffusion extracellular to periplasm | Desmethylastemozole Glucuronide [extracellular space] ⇌ Desmethylastemozole Glucuronide [periplasm] | several | - | - | -
DES_ASTZL_GLCt2pp: Glucuronate transport in via proton symport Desmethylastemozole Glucuronide, periplasmatic | Desmethylastemozole Glucuronide [periplasm] + H+ [periplasm] → Desmethylastemozole Glucuronide [cytosol] + H+ [cytosol] | several | - | - | -
DES_ASTZLtepp: beta-glucuronidase reaction product export Desmethylastemizole, periplasmatic | Desmethylastemizole [cytosol] → Desmethylastemizole [periplasm] | several | - | - | -
DES_ASTZLtex: Desmethylastemizole diffusion extracellular to periplasm | Desmethylastemizole [extracellular space] ⇌ Desmethylastemizole [periplasm] | several | - | - | -
DFDCYTDtex: Gemcitabine diffusion extracellular to periplasm | Gemcitabine [extracellular space] ⇌ Gemcitabine [periplasm] | several | - | - | -
DFDCYTDDepp: Cytidine Deaminase (Gemcitabine), periplasmatic | Gemcitabine + H2O + H+ → 2,2-Difluorodeoxyuridine + Ammonium | periplasm | - | - | -
DFDURItex: 2,2-Difluorodeoxyuridine diffusion extracellular to periplasm | 2,2-Difluorodeoxyuridine [extracellular space] ⇌ 2,2-Difluorodeoxyuridine [periplasm] | several | - | - | -
DGCHOLtex: glycochenodeoxycholate diffusion extracellular to periplasm | glycochenodeoxycholate [extracellular space] ⇌ glycochenodeoxycholate [periplasm] | several | - | - | -
DGSNtex: Deoxyguanosine diffusion extracellular to periplasm | Deoxyguanosine [extracellular space] ⇌ Deoxyguanosine [periplasm] | several | - | - | -
DGSNt2pp: deoxyguanosine transport in via proton symport, periplasmatic | Deoxyguanosine [periplasm] + H+ [periplasm] → Deoxyguanosine [cytosol] + H+ [cytosol] | several | - | - | -
DH5FURAtex: 5,6-Dihydro-5-fluorouracil diffusion extracellular to periplasm | 5,6-Dihydro-5-fluorouracil [extracellular space] ⇌ 5,6-Dihydro-5-fluorouracil [periplasm] | several | - | - | -
DH5FURAtpp: 5,6-Dihydro 5-Fluoro Uracil Transport via Faciliated Diffusion, periplasmatic | 5,6-Dihydro-5-fluorouracil [periplasm] ⇌ 5,6-Dihydro-5-fluorouracil [cytosol] | several | - | - | -
DHCINNMtex: 2,3-dihydroxicinnamic acid diffusion extracellular to periplasm | 2,3-dihydroxicinnamic acid [extracellular space] ⇌ 2,3-dihydroxicinnamic acid [periplasm] | several | - | - | -
DHCINNMt2rpp: 2,3-dihydroxicinnamic acid transport in via proton symport reversible, periplasmatic | 2,3-dihydroxicinnamic acid [periplasm] + H+ [periplasm] ⇌ 2,3-dihydroxicinnamic acid [cytosol] + H+ [cytosol] | several | - | - | -
DHPPPNtex: 3-(2,3-Dihydroxyphenyl)propanoate diffusion extracellular to periplasm | 3-(2,3-Dihydroxyphenyl)propanoate [extracellular space] ⇌ 3-(2,3-Dihydroxyphenyl)propanoate [periplasm] | several | - | - | -
DHPPPNt2rpp: 3-(2,3-Dihydroxyphenyl)propanoate transport in via proton symport reversible, periplasmatic | 3-(2,3-Dihydroxyphenyl)propanoate [periplasm] + H+ [periplasm] ⇌ 3-(2,3-Dihydroxyphenyl)propanoate [cytosol] + H+ [cytosol] | several | - | - | -
DIGOXIN_GLCtex: Digoxin 16-Glucuronide diffusion extracellular to periplasm | Digoxin 16-Glucuronide [extracellular space] ⇌ Digoxin 16-Glucuronide [periplasm] | several | - | - | -
DIGOXIN_GLCt2pp: Glucuronate transport in via proton symport Digoxin 16-Glucuronide, periplasmatic | Digoxin 16-Glucuronide [periplasm] + H+ [periplasm] → Digoxin 16-Glucuronide [cytosol] + H+ [cytosol] | several | - | - | -
DIGOXINtepp: beta-glucuronidase reaction product export Digoxin, periplasmatic | Digoxin [cytosol] → Digoxin [periplasm] | several | - | - | -
DIGOXINtex: Digoxin diffusion extracellular to periplasm | Digoxin [extracellular space] ⇌ Digoxin [periplasm] | several | - | - | -
DINtex: Deoxyinosine diffusion extracellular to periplasm | Deoxyinosine [extracellular space] ⇌ Deoxyinosine [periplasm] | several | - | - | -
DINSt2pp: deoxyinosine transport in via proton symport, periplasmatic | Deoxyinosine [periplasm] + H+ [periplasm] → Deoxyinosine [cytosol] + H+ [cytosol] | several | - | - | -
DLB_GLCtex: Deleobuvir Glucuronide diffusion extracellular to periplasm | Deleobuvir Glucuronide [extracellular space] ⇌ Deleobuvir Glucuronide [periplasm] | several | - | - | -
DLB_GLCt2pp: Glucuronate transport in via proton symport Deleobuvir Glucuronide, periplasmatic | Deleobuvir Glucuronide [periplasm] + H+ [periplasm] → Deleobuvir Glucuronide [cytosol] + H+ [cytosol] | several | - | - | -
DLBtepp: beta-glucuronidase reaction product export Deleobuvir, periplasmatic | Deleobuvir [cytosol] → Deleobuvir [periplasm] | several | - | - | -
DLBtex: Deleobuvir diffusion extracellular to periplasm | Deleobuvir [extracellular space] ⇌ Deleobuvir [periplasm] | several | - | - | -
DMAtex: Dimethylamine diffusion extracellular to periplasm | Dimethylamine [extracellular space] ⇌ Dimethylamine [periplasm] | several | - | - | -
DMAt2rpp: Dimethylamine transport via proton symport, reversible, periplasmatic | Dimethylamine [periplasm] + H+ [periplasm] ⇌ Dimethylamine [cytosol] + H+ [cytosol] | several | - | - | -
DMSOtex: Dimethyl sulfoxide diffusion extracellular to periplasm | Dimethyl sulfoxide [extracellular space] ⇌ Dimethyl sulfoxide [periplasm] | several | - | - | -
DMStex: Dimethyl sulfide diffusion extracellular to periplasm | Dimethyl sulfide [extracellular space] ⇌ Dimethyl sulfide [periplasm] | several | - | - | -
DNPZ_5DEStepp: beta-glucuronidase reaction product export 5-O-Desmethyl Donepezil, periplasmatic | 5-O-Desmethyl Donepezil [cytosol] → 5-O-Desmethyl Donepezil [periplasm] | several | - | - | -
DNPZ_5DEStex: 5-O-Desmethyl Donepezil diffusion extracellular to periplasm | 5-O-Desmethyl Donepezil [extracellular space] ⇌ 5-O-Desmethyl Donepezil [periplasm] | several | - | - | -
DNPZ_6DEStepp: beta-glucuronidase reaction product export 6-O-Desmethyldonepezil, periplasmatic | 6-O-Desmethyldonepezil [cytosol] → 6-O-Desmethyldonepezil [periplasm] | several | - | - | -
DNPZ_6DEStex: 6-O-Desmethyldonepezil diffusion extracellular to periplasm | 6-O-Desmethyldonepezil [extracellular space] ⇌ 6-O-Desmethyldonepezil [periplasm] | several | - | - | -
DNPZ_M11tex: Donepezil Metabolite M11 diffusion extracellular to periplasm | Donepezil Metabolite M11 [extracellular space] ⇌ Donepezil Metabolite M11 [periplasm] | several | - | - | -
DNPZ_M11t2pp: Glucuronate transport in via proton symport Donepezil Metabolite M11, periplasmatic | Donepezil Metabolite M11 [periplasm] + H+ [periplasm] → Donepezil Metabolite M11 [cytosol] + H+ [cytosol] | several | - | - | -
DNPZ_M12tex: Donepezil Metabolite M12 diffusion extracellular to periplasm | Donepezil Metabolite M12 [extracellular space] ⇌ Donepezil Metabolite M12 [periplasm] | several | - | - | -
DNPZ_M12t2pp: Glucuronate transport in via proton symport Donepezil Metabolite M12, periplasmatic | Donepezil Metabolite M12 [periplasm] + H+ [periplasm] → Donepezil Metabolite M12 [cytosol] + H+ [cytosol] | several | - | - | -
DNPZ_M13tex: Donepezil Metabolite M13 diffusion extracellular to periplasm | Donepezil Metabolite M13 [extracellular space] ⇌ Donepezil Metabolite M13 [periplasm] | several | - | - | -
DNPZ_M13t2pp: Glucuronate transport in via proton symport Donepezil Metabolite M13, periplasmatic | Donepezil Metabolite M13 [periplasm] + H+ [periplasm] → Donepezil Metabolite M13 [cytosol] + H+ [cytosol] | several | - | - | -
DNPZ_M14tex: Donepezil Metabolite M14 diffusion extracellular to periplasm | Donepezil Metabolite M14 [extracellular space] ⇌ Donepezil Metabolite M14 [periplasm] | several | - | - | -
DNPZ_M14t2pp: Glucuronate transport in via proton symport Donepezil Metabolite M14, periplasmatic | Donepezil Metabolite M14 [periplasm] + H+ [periplasm] → Donepezil Metabolite M14 [cytosol] + H+ [cytosol] | several | - | - | -
DNPZ_M9tepp: beta-glucuronidase reaction product export Donepezil Metabolite M9, periplasmatic | Donepezil Metabolite M9 [cytosol] → Donepezil Metabolite M9 [periplasm] | several | - | - | -
DNPZ_M9tex: Donepezil Metabolite M9 diffusion extracellular to periplasm | Donepezil Metabolite M9 [extracellular space] ⇌ Donepezil Metabolite M9 [periplasm] | several | - | - | -
DOH_ETR_GLCtex: Etravarine Dihydroxylated Glucuronide diffusion extracellular to periplasm | Etravarine Dihydroxylated Glucuronide [extracellular space] ⇌ Etravarine Dihydroxylated Glucuronide [periplasm] | several | - | - | -
DOH_ETR_GLCt2pp: Glucuronate transport in via proton symport Etravarine Dihydroxylated Glucuronide, periplasmatic | Etravarine Dihydroxylated Glucuronide [periplasm] + H+ [periplasm] → Etravarine Dihydroxylated Glucuronide [cytosol] + H+ [cytosol] | several | - | - | -
DOH_ETRtepp: beta-glucuronidase reaction product export Etravarine Dihydroxylated (M4  M5  M6), periplasmatic | Etravarine Dihydroxylated (M4, M5, M6) [cytosol] → Etravarine Dihydroxylated (M4, M5, M6) [periplasm] | several | - | - | -
DOH_ETRtex: Etravarine Dihydroxylated (M4, M5, M6) diffusion extracellular to periplasm | Etravarine Dihydroxylated (M4, M5, M6) [extracellular space] ⇌ Etravarine Dihydroxylated (M4, M5, M6) [periplasm] | several | - | - | -
DOH_VCZ_GLCtex: Dihydroxyvoriconazole Glucuronide diffusion extracellular to periplasm | Dihydroxyvoriconazole Glucuronide [extracellular space] ⇌ Dihydroxyvoriconazole Glucuronide [periplasm] | several | - | - | -
DOH_VCZ_GLCt2pp: Glucuronate transport in via proton symport Dihydroxyvoriconazole Glucuronide, periplasmatic | Dihydroxyvoriconazole Glucuronide [periplasm] + H+ [periplasm] → Dihydroxyvoriconazole Glucuronide [cytosol] + H+ [cytosol] | several | - | - | -
DOH_VCZtepp: beta-glucuronidase reaction product export Dihydroxyvoriconazole, periplasmatic | Dihydroxyvoriconazole [cytosol] → Dihydroxyvoriconazole [periplasm] | several | - | - | -
DOH_VCZtex: Dihydroxyvoriconazole diffusion extracellular to periplasm | Dihydroxyvoriconazole [extracellular space] ⇌ Dihydroxyvoriconazole [periplasm] | several | - | - | -
DRIBtex: 2-deoxy-D-ribose diffusion extracellular to periplasm | 2-deoxy-D-ribose [extracellular space] ⇌ 2-deoxy-D-ribose [periplasm] | several | - | - | -
DRIBabcpp: Deoxyribose transport via ABC system, periplasmatic | ATP [cytosol] + 2-deoxy-D-ribose [periplasm] + H2O [cytosol] → ADP [cytosol] + 2-deoxy-D-ribose [cytosol] + H+ [cytosol] + phosphate [cytosol] | several | - | - | -
DURItex: Deoxyuridine diffusion extracellular to periplasm | Deoxyuridine [extracellular space] ⇌ Deoxyuridine [periplasm] | several | - | - | -
DURIt2pp: deoxyuridine transport in via proton symport, periplasmatic | Deoxyuridine [periplasm] + H+ [periplasm] → Deoxyuridine [cytosol] + H+ [cytosol] | several | - | - | -
DXO_GLCtex: Dextrorphan O-Glucuronide diffusion extracellular to periplasm | Dextrorphan O-Glucuronide [extracellular space] ⇌ Dextrorphan O-Glucuronide [periplasm] | several | - | - | -
DXO_GLCt2pp: Glucuronate transport in via proton symport Dextrorphan O-Glucuronide, periplasmatic | Dextrorphan O-Glucuronide [periplasm] + H+ [periplasm] → Dextrorphan O-Glucuronide [cytosol] + H+ [cytosol] | several | - | - | -
DXOtepp: beta-glucuronidase reaction product export Dextrorphan, periplasmatic | Dextrorphan [cytosol] → Dextrorphan [periplasm] | several | - | - | -
DXOtex: Dextrorphan diffusion extracellular to periplasm | Dextrorphan [extracellular space] ⇌ Dextrorphan [periplasm] | several | - | - | -
EFV_GLCtex: Efavirenz Glucuronide diffusion extracellular to periplasm | Efavirenz Glucuronide [extracellular space] ⇌ Efavirenz Glucuronide [periplasm] | several | - | - | -
EFV_GLCt2pp: Glucuronate transport in via proton symport Efavirenz Glucuronide, periplasmatic | Efavirenz Glucuronide [periplasm] + H+ [periplasm] → Efavirenz Glucuronide [cytosol] + H+ [cytosol] | several | - | - | -
EFVtepp: beta-glucuronidase reaction product export Efavirenz, periplasmatic | Efavirenz [cytosol] → Efavirenz [periplasm] | several | - | - | -
EFVtex: Efavirenz diffusion extracellular to periplasm | Efavirenz [extracellular space] ⇌ Efavirenz [periplasm] | several | - | - | -
ELTR_GLCtex: Eltrombopag Glucuronide (M2) diffusion extracellular to periplasm | Eltrombopag Glucuronide (M2) [extracellular space] ⇌ Eltrombopag Glucuronide (M2) [periplasm] | several | - | - | -
ELTR_GLCt2pp: Glucuronate transport in via proton symport Eltrombopag Glucuronide (M2), periplasmatic | Eltrombopag Glucuronide (M2) [periplasm] + H+ [periplasm] → Eltrombopag Glucuronide (M2) [cytosol] + H+ [cytosol] | several | - | - | -
ELTR_M3tex: Eltrombopag M3 (Glucuronide Conjugate) diffusion extracellular to periplasm | Eltrombopag M3 (Glucuronide Conjugate) [extracellular space] ⇌ Eltrombopag M3 (Glucuronide Conjugate) [periplasm] | several | - | - | -
ELTR_M3t2pp: Glucuronate transport in via proton symport Eltrombopag M3 (Glucuronide Conjugate), periplasmatic | Eltrombopag M3 (Glucuronide Conjugate) [periplasm] + H+ [periplasm] → Eltrombopag M3 (Glucuronide Conjugate) [cytosol] + H+ [cytosol] | several | - | - | -
ELTR_M4tex: Eltrombopag M4 (Glucuronide Conjugate) diffusion extracellular to periplasm | Eltrombopag M4 (Glucuronide Conjugate) [extracellular space] ⇌ Eltrombopag M4 (Glucuronide Conjugate) [periplasm] | several | - | - | -
ELTR_M4t2pp: Glucuronate transport in via proton symport Eltrombopag M4 (Glucuronide Conjugate), periplasmatic | Eltrombopag M4 (Glucuronide Conjugate) [periplasm] + H+ [periplasm] → Eltrombopag M4 (Glucuronide Conjugate) [cytosol] + H+ [cytosol] | several | - | - | -
ELTRtepp: beta-glucuronidase reaction product export Eltrombopag, periplasmatic | Eltrombopag [cytosol] → Eltrombopag [periplasm] | several | - | - | -
ELTRtex: Eltrombopag diffusion extracellular to periplasm | Eltrombopag [extracellular space] ⇌ Eltrombopag [periplasm] | several | - | - | -
ESTRADIOLGLCtex: 17beta-estradiol 3-glucosiduronic acid diffusion extracellular to periplasm | 17beta-estradiol 3-glucosiduronic acid [extracellular space] ⇌ 17beta-estradiol 3-glucosiduronic acid [periplasm] | several | - | - | -
ESTRADIOLGLCt2ipp: Glucuronate transport in via proton symport estradiol-17-glucuronide, periplasmatic | 17beta-estradiol 3-glucosiduronic acid [periplasm] + H+ [periplasm] → 17beta-estradiol 3-glucosiduronic acid [cytosol] + H+ [cytosol] | several | - | - | -
ESTRADIOLtepp: beta-glucuronidase reaction product export estradiol, periplasmatic | Estradiol c [cytosol] → Estradiol c [periplasm] | several | - | - | -
ESTRADIOLtex: estradiol diffusion extracellular to periplasm | Estradiol c [extracellular space] ⇌ Estradiol c [periplasm] | several | - | - | -
ESTRIOLGLCtex: 16-Glucuronide-estriol diffusion extracellular to periplasm | 16-Glucuronide-estriol [extracellular space] ⇌ 16-Glucuronide-estriol [periplasm] | several | - | - | -
ESTRIOLGLCt2pp: Glucuronate transport in via proton symport estriol-16-glucuronide, periplasmatic | 16-Glucuronide-estriol [periplasm] + H+ [periplasm] → 16-Glucuronide-estriol [cytosol] + H+ [cytosol] | several | - | - | -
ESTRIOLtepp: beta-glucuronidase reaction product export estriol, periplasmatic | Estriol c [cytosol] → Estriol c [periplasm] | several | - | - | -
ESTRIOLtex: estriol diffusion extracellular to periplasm | Estriol c [extracellular space] ⇌ Estriol c [periplasm] | several | - | - | -
ESTRONEGLCtex: estrone 3-glucosiduronic acid diffusion extracellular to periplasm | estrone 3-glucosiduronic acid [extracellular space] ⇌ estrone 3-glucosiduronic acid [periplasm] | several | - | - | -
ESTRONEGLCt2pp: Glucuronate transport in via proton symport Estrone-3-glucuronide, periplasmatic | estrone 3-glucosiduronic acid [periplasm] + H+ [periplasm] → estrone 3-glucosiduronic acid [cytosol] + H+ [cytosol] | several | - | - | -
ESTRONEtex: estrone diffusion extracellular to periplasm | Estrone cytosol [extracellular space] ⇌ Estrone cytosol [periplasm] | several | - | - | -
ESTRONEtpp: beta-glucuronidase reaction product export estrone, periplasmatic | Estrone cytosol [cytosol] → Estrone cytosol [periplasm] | several | - | - | -
ETHAtex: etha[c] diffusion extracellular to periplasm | Ethanolamine [extracellular space] ⇌ Ethanolamine [periplasm] | several | - | - | -
ETHAt2pp: Ethanolamine transport in via proton symport, periplasmatic | Ethanolamine [periplasm] + H+ [periplasm] → Ethanolamine [cytosol] + H+ [cytosol] | several | - | - | -
ETHSO3tex: ethanesulfonate diffusion extracellular to periplasm | ethanesulfonate [extracellular space] ⇌ ethanesulfonate [periplasm] | several | - | - | -
ETHSO3abcpp: ethanesulfonate transport via ABC system, periplasmatic | ATP [cytosol] + ethanesulfonate [periplasm] + H2O [cytosol] → ADP [cytosol] + ethanesulfonate [cytosol] + H+ [cytosol] + phosphate [cytosol] | several | - | - | -
ETOHtex: ethanol diffusion extracellular to periplasm | Ethanol [extracellular space] ⇌ Ethanol [periplasm] | several | - | - | -
ETOHt2rpp: ethanol reversible transport via proton symport, periplasmatic | Ethanol [periplasm] + H+ [periplasm] ⇌ Ethanol [cytosol] + H+ [cytosol] | several | - | - | -
EZTMB_GLCtex: Ezetimibe Glucuronide diffusion extracellular to periplasm | Ezetimibe Glucuronide [extracellular space] ⇌ Ezetimibe Glucuronide [periplasm] | several | - | - | -
EZTMB_GLCt2pp: Glucuronate transport in via proton symport Ezetimibe Glucuronide, periplasmatic | Ezetimibe Glucuronide [periplasm] + H+ [periplasm] → Ezetimibe Glucuronide [cytosol] + H+ [cytosol] | several | - | - | -
EZTMBtepp: beta-glucuronidase reaction product export Ezetimibe, periplasmatic | Ezetimibe [cytosol] → Ezetimibe [periplasm] | several | - | - | -
EZTMBtex: Ezetimibe diffusion extracellular to periplasm | Ezetimibe [extracellular space] ⇌ Ezetimibe [periplasm] | several | - | - | -
FALDtex: formaldehyde diffusion extracellular to periplasm | formaldehyde [extracellular space] ⇌ formaldehyde [periplasm] | several | - | - | -
r1421pp: Free Diffusion, periplasmatic | formaldehyde [periplasm] ⇌ formaldehyde [cytosol] | several | - | - | -
FCSNtex: 5-Fluorocytosine diffusion extracellular to periplasm | 5-Fluorocytosine [extracellular space] ⇌ 5-Fluorocytosine [periplasm] | several | - | - | -
FCSNtpp: 5-fluorocytosine transport via Faciliated Diffusion, periplasmatic | 5-Fluorocytosine [periplasm] ⇌ 5-Fluorocytosine [cytosol] | several | - | - | -
FE2tex: Fe2+ diffusion extracellular to periplasm | Fe2+ [extracellular space] ⇌ Fe2+ [periplasm] | several | - | - | -
FE2abcpp: iron (II) transport via ABC system, periplasmatic | ATP [cytosol] + Fe2+ [periplasm] + H2O [cytosol] → ADP [cytosol] + Fe2+ [cytosol] + H+ [cytosol] + phosphate [cytosol] | several | - | - | -
FE3tex: Fe3+ diffusion extracellular to periplasm | Fe3+ [extracellular space] ⇌ Fe3+ [periplasm] | several | - | - | -
FE3abcpp: iron (III) transport via ABC system, periplasmatic | ATP [cytosol] + Fe3+ [periplasm] + H2O [cytosol] → ADP [cytosol] + Fe3+ [cytosol] + H+ [cytosol] + phosphate [cytosol] | several | 3.6.3.30 | - | -
FE3t4pp: iron III transport, periplasmatic | Fe3+ [periplasm] → Fe3+ [cytosol] | several | - | - | -
FECRMtex: Ferrichrome diffusion extracellular to periplasm | Ferrichrome [extracellular space] ⇌ Ferrichrome [periplasm] | several | - | - | -
FECRMabcpp: Ferrichrome transport via ABC module, periplasmatic | ATP [cytosol] + Ferrichrome [periplasm] + H2O [cytosol] → ADP [cytosol] + Ferrichrome [cytosol] + H+ [cytosol] + phosphate [cytosol] | several | 3.6.3.34 | - | -
FOLtepp: Folate secretion, periplasmatic | Folate [cytosol] → Folate [periplasm] | several | - | - | -
FOLtex: Folate diffusion extracellular to periplasm | Folate [extracellular space] ⇌ Folate [periplasm] | several | - | - | -
FORtex: Formate diffusion extracellular to periplasm | Formate [extracellular space] ⇌ Formate [periplasm] | several | - | - | -
FORt2rpp: formate transport in via proton symport, periplasmatic | Formate [periplasm] + H+ [periplasm] ⇌ Formate [cytosol] + H+ [cytosol] | several | - | - | -
FRUURtex: D-Fructuronate diffusion extracellular to periplasm | D-Fructuronate [extracellular space] ⇌ D-Fructuronate [periplasm] | several | - | - | -
FRUURt2rpp: D-fructuronate transport via proton symport, reversible, periplasmatic | D-Fructuronate [periplasm] + H+ [periplasm] ⇌ D-Fructuronate [cytosol] + H+ [cytosol] | several | - | - | -
FRUtex: D-Fructose diffusion extracellular to periplasm | D-Fructose [extracellular space] ⇌ D-Fructose [periplasm] | several | - | - | -
FRUptspp: D-fructose transport via PEP:Pyr PTS, periplasmatic | D-Fructose [periplasm] + Phosphoenolpyruvate [cytosol] → D-Fructose 1-phosphate [cytosol] + Pyruvate [cytosol] | several | - | - | -
FUC1P_Ltex: L-Fucose 1-phosphate diffusion extracellular to periplasm | L-Fucose 1-phosphate [extracellular space] ⇌ L-Fucose 1-phosphate [periplasm] | several | - | - | -
F1PPtpp: Fucose 1-phosphate transport via phosphate antiport, periplasmatic | L-Fucose 1-phosphate [periplasm] + 2 phosphate [cytosol] ⇌ L-Fucose 1-phosphate [cytosol] + 2 phosphate [periplasm] | several | - | - | -
FUMtex: Fumarate diffusion extracellular to periplasm | Fumarate [extracellular space] ⇌ Fumarate [periplasm] | several | - | - | -
FUMt2_2pp: Fumarate transport via proton symport (2 H), periplasmatic | Fumarate [periplasm] + 2 H+ [periplasm] → Fumarate [cytosol] + 2 H+ [cytosol] | several | - | - | -
FUMtpp: Fumarate transport via diffusion, periplasmatic | Fumarate [cytosol] ⇌ Fumarate [periplasm] | several | - | - | -
FUMt2pp: fumarate irreversible transport via symport, periplasmatic | Fumarate [periplasm] + H+ [periplasm] → Fumarate [cytosol] + H+ [cytosol] | several | - | - | -
FVSGLUCtex: fluvstatin-glucuronide diffusion extracellular to periplasm | fluvstatin-glucuronide [extracellular space] ⇌ fluvstatin-glucuronide [periplasm] | several | - | - | -
FVSGLUCt2pp: Glucuronate transport in via proton symport fluvstatin-glucuronide, periplasmatic | fluvstatin-glucuronide [periplasm] + H+ [periplasm] → fluvstatin-glucuronide [cytosol] + H+ [cytosol] | several | - | - | -
FVSTETGLUtex: des-isopropyl-dihydro-fluvastatin-tetranor-glucuronide diffusion extracellular to periplasm | des-isopropyl-dihydro-fluvastatin-tetranor-glucuronide [extracellular space] ⇌ des-isopropyl-dihydro-fluvastatin-tetranor-glucuronide [periplasm] | several | - | - | -
FVSTETGLUt2pp: Glucuronate transport in via proton symport des-isopropyl-dihydro-fluvastatin-tetranor-glucuronide, periplasmatic | des-isopropyl-dihydro-fluvastatin-tetranor-glucuronide [periplasm] + H+ [periplasm] → des-isopropyl-dihydro-fluvastatin-tetranor-glucuronide [cytosol] + H+ [cytosol] | several | - | - | -
FVSTETtepp: beta-glucuronidase reaction product export des-isopropyl-dihydro-fluvastatin-tetranor, periplasmatic | des-isopropyl-dihydro-fluvastatin-tetranor [cytosol] → des-isopropyl-dihydro-fluvastatin-tetranor [periplasm] | several | - | - | -
FVSTETtex: des-isopropyl-dihydro-fluvastatin-tetranor diffusion extracellular to periplasm | des-isopropyl-dihydro-fluvastatin-tetranor [extracellular space] ⇌ des-isopropyl-dihydro-fluvastatin-tetranor [periplasm] | several | - | - | -
FVStepp: beta-glucuronidase reaction product export fluvastatin, periplasmatic | fluvastatin [cytosol] → fluvastatin [periplasm] | several | - | - | -
FVStex: fluvastatin diffusion extracellular to periplasm | fluvastatin [extracellular space] ⇌ fluvastatin [periplasm] | several | - | - | -
G6Ptex: D-Glucose 6-phosphate diffusion extracellular to periplasm | D-Glucose 6-phosphate [extracellular space] ⇌ D-Glucose 6-phosphate [periplasm] | several | - | - | -
G6Pt6_2pp: Glucose-6-phosphate transport via phosphate antiport, periplasmatic | D-Glucose 6-phosphate [periplasm] + 2 phosphate [cytosol] → D-Glucose 6-phosphate [cytosol] + 2 phosphate [periplasm] | several | - | - | -
GALCTN_Dtex: D-Galactonate diffusion extracellular to periplasm | D-Galactonate [extracellular space] ⇌ D-Galactonate [periplasm] | several | - | - | -
GALCTNt2rpp: D-galactonate transport via proton symport, reversible, periplasmatic | D-Galactonate [periplasm] + H+ [periplasm] ⇌ D-Galactonate [cytosol] + H+ [cytosol] | several | - | - | -
GALCT_Dtex: D-Galactarate diffusion extracellular to periplasm | D-Galactarate [extracellular space] ⇌ D-Galactarate [periplasm] | several | - | - | -
GALACtpp: galactarate transport in via proton symport, periplasmatic | D-Galactarate [periplasm] + H+ [periplasm] ⇌ D-Galactarate [cytosol] + H+ [cytosol] | several | - | - | -
GALTtex: galactitol diffusion extracellular to periplasm | galactitol [extracellular space] ⇌ galactitol [periplasm] | several | - | - | -
GALTptspp: Galactitol transport via PEP:Pyr PTS, periplasmatic | galactitol [periplasm] + Phosphoenolpyruvate [cytosol] → Galactitol 1-phosphate [cytosol] + Pyruvate [cytosol] | several | - | - | -
GALURt2rpp: galacturonate transport in via proton symport, periplasmatic | D-Galacturonate [cytosol] + H+ [cytosol] ⇌ D-Galacturonate [periplasm] + H+ [periplasm] | several | - | - | -
GALURtex: D-Galacturonate diffusion extracellular to periplasm | D-Galacturonate [extracellular space] ⇌ D-Galacturonate [periplasm] | several | - | - | -
GALtex: D-Galactose diffusion extracellular to periplasm | D-Galactose [extracellular space] ⇌ D-Galactose [periplasm] | several | - | - | -
GALabcpp: D-galactose transport via ABC system, periplasmatic | ATP [cytosol] + D-Galactose [periplasm] + H2O [cytosol] → ADP [cytosol] + D-Galactose [cytosol] + H+ [cytosol] + phosphate [cytosol] | several | 3.6.3.17 | - | -
GALt1rpp: Galactose Transport (Uniport), periplasmatic | D-Galactose [periplasm] ⇌ D-Galactose [cytosol] | several | - | - | -
GALt2_2ipp: D-Galactose Transport via Proton Symport, periplasmatic | D-Galactose [periplasm] + 2 H+ [periplasm] → D-Galactose [cytosol] + 2 H+ [cytosol] | several | - | - | -
GAMtex: D-Glucosamine diffusion extracellular to periplasm | D-Glucosamine [extracellular space] ⇌ D-Glucosamine [periplasm] | several | - | - | -
GAMptspp: D-glucosamine transport via PEP:Pyr PTS, periplasmatic | D-Glucosamine [periplasm] + Phosphoenolpyruvate [cytosol] → D-Glucosamine 6-phosphate [cytosol] + Pyruvate [cytosol] | several | - | - | -
GBBTNtpp: gamma-butyrobetaine transport, periplasmatic | gamma-butyrobetaine [cytosol] → gamma-butyrobetaine [periplasm] | several | - | - | -
GCHOLAtex: Glycocholate diffusion extracellular to periplasm | glycocholate [extracellular space] ⇌ glycocholate [periplasm] | several | - | - | -
GLC3MEACPtex: glucuronide-conjugate of 3-methoxy-acetaminophen diffusion extracellular to periplasm | glucuronide-conjugate of 3-methoxy-acetaminophen [extracellular space] ⇌ glucuronide-conjugate of 3-methoxy-acetaminophen [periplasm] | several | - | - | -
GLC3MEACPt2pp: Glucuronate transport in via proton symport glucuronide-conjugate of 3-methoxy-acetaminophen, periplasmatic | glucuronide-conjugate of 3-methoxy-acetaminophen [periplasm] + H+ [periplasm] → glucuronide-conjugate of 3-methoxy-acetaminophen [cytosol] + H+ [cytosol] | several | - | - | -
GLCNtex: D-gluconate diffusion extracellular to periplasm | D-gluconate [extracellular space] ⇌ D-gluconate [periplasm] | several | - | - | -
GLCNt2rpp: D-gluconate transport via proton symport, reversible, periplasmatic | D-gluconate [periplasm] + H+ [periplasm] ⇌ D-gluconate [cytosol] + H+ [cytosol] | several | - | - | -
GLCRtex: D-glucarate(2-) diffusion extracellular to periplasm | D-glucarate(2-) [extracellular space] ⇌ D-glucarate(2-) [periplasm] | several | - | - | -
GLCRt2pp: glucarate transport in via proton symport, periplasmatic | D-glucarate(2-) [periplasm] + H+ [periplasm] ⇌ D-glucarate(2-) [cytosol] + H+ [cytosol] | several | - | - | -
GLCURtex: D-glucuronate diffusion extracellular to periplasm | D-glucuronate [extracellular space] ⇌ D-glucuronate [periplasm] | several | - | - | -
GLCURt2rpp: glucuronate transport in via proton symport, periplasmatic | D-glucuronate [periplasm] + H+ [periplasm] ⇌ D-glucuronate [cytosol] + H+ [cytosol] | several | - | - | -
GLC_Dtex: D-glucose diffusion extracellular to periplasm | D-glucose [extracellular space] ⇌ D-glucose [periplasm] | several | - | - | -
GLCabcpp: D-glucose transport via ABC system, periplasmatic | ATP [cytosol] + D-glucose [periplasm] + H2O [cytosol] → ADP [cytosol] + D-glucose [cytosol] + H+ [cytosol] + phosphate [cytosol] | several | 3.6.3.17 | - | -
GLCptspp: D-glucose transport via PEP:Pyr PTS, periplasmatic | D-glucose [periplasm] + Phosphoenolpyruvate [cytosol] → D-Glucose 6-phosphate [cytosol] + Pyruvate [cytosol] | several | - | - | -
GLN_Ltex: L-glutamine diffusion extracellular to periplasm | L-glutamine [extracellular space] ⇌ L-glutamine [periplasm] | several | - | - | -
GLNabcpp: L-glutamine transport via ABC system, periplasmatic | ATP [cytosol] + L-glutamine [periplasm] + H2O [cytosol] → ADP [cytosol] + L-glutamine [cytosol] + H+ [cytosol] + phosphate [cytosol] | several | 3.6.3.21 | - | -
GLNt2rpp: L-glutamine reversible transport via proton symport, periplasmatic | L-glutamine [periplasm] + H+ [periplasm] ⇌ L-glutamine [cytosol] + H+ [cytosol] | several | - | - | -
GLTMN_GLCtex: Galantamine Glucuronide diffusion extracellular to periplasm | Galantamine Glucuronide [extracellular space] ⇌ Galantamine Glucuronide [periplasm] | several | - | - | -
GLTMN_GLCt2pp: Glucuronate transport in via proton symport Galantamine Glucuronide, periplasmatic | Galantamine Glucuronide [periplasm] + H+ [periplasm] → Galantamine Glucuronide [cytosol] + H+ [cytosol] | several | - | - | -
GLTMNtepp: beta-glucuronidase reaction product export Galantamine, periplasmatic | Galantamine [cytosol] → Galantamine [periplasm] | several | - | - | -
GLTMNtex: Galantamine diffusion extracellular to periplasm | Galantamine [extracellular space] ⇌ Galantamine [periplasm] | several | - | - | -
GLU_Ltex: L-glutamate diffusion extracellular to periplasm | L-glutamate [extracellular space] ⇌ L-glutamate [periplasm] | several | - | - | -
GLUabcpp: L-glutamate transport via ABC system, periplasmatic | ATP [cytosol] + L-glutamate [periplasm] + H2O [cytosol] → ADP [cytosol] + L-glutamate [cytosol] + H+ [cytosol] + phosphate [cytosol] | several | 3.6.3.21 | - | -
GLUt2pp: L-glutamate transport in via proton symport, periplasmatic | L-glutamate [periplasm] + H+ [periplasm] → L-glutamate [cytosol] + H+ [cytosol] | several | - | - | -
r1144pp: Major Facilitator (Mfs) Tcdb:2.A.18.6.3, periplasmatic | L-glutamate [periplasm] + Sodium [periplasm] → L-glutamate [cytosol] + Sodium [cytosol] | several | - | - | -